Cysteine and methionine metabolism in Streptococcus sp. FDAARGOS_520
Subsystem of 2420308.3 (emmamglass/PATHGENN), a genome-scale metabolic model of Streptococcus sp. FDAARGOS_520. It holds 19 reactions and 26 genes.
The model file names no subsystems; reactions are grouped by the subsystem or pathway that their identifiers have in BiGG, VMH, KEGG or MetaCyc, so a group may be only a fragment of its pathway.
Identifiers like sag:SAG2146 are KEGG genes, often of other species, which seem to stand in for this genome's matching genes.

1. L-Serine hydro-lyase (deaminating), EC 4.3.1.17
   L-Serine ⇌ Dehydroalanine + H2O  (cytosol)
   Genes: sag:SAG2146 or sag:SAG2145

2. Serine Acetyltransferase, EC 2.3.1.30
   Acetyl-CoA + L-Serine ⇌ CoA + O-Acetyl-L-serine  (cytosol)
   Genes: sag:SAG0205 or agi:FSB73_22100 or mpl:Mpal_1220

3. Cysteine Synthase, EC 2.5.1.47, 2.5.1.65
   H2S + O-Acetyl-L-serine → Acetate + L-Cysteine  (cytosol)
   Genes: sag:SAG0334

4. L-Cysteine Hydrogen-Sulfide-Lyase (Deaminating; Pyruvate-Forming), EC 4.1.99.1, 4.4.1.1, 4.4.1.28
   H2O + L-Cysteine → NH3 + Pyruvate + H+ + H2S  (cytosol)
   Genes: sag:SAG1587 or fia:NA23_01565

5. L-Cystine L-Cysteine-Lyase (Deaminating), EC 4.4.1.1, 4.4.1.8
   L-Cystine + H2O ⇌ Thiocysteine + NH3 + Pyruvate  (cytosol)
   Genes: sag:SAG1587 or fia:NA23_01565

6. 3-Mercaptopyruvate:cyanide sulfurtransferase, EC 2.8.1.2
   Mercaptopyruvate + Sulfite ⇌ Pyruvate + H2S2O3  (cytosol)
   Genes: fgu:SD28_01075

7. O-Acetyl-L-Homoserine:Hydrogen Sulfide S-(3-Amino-3-Carboxypropyl)Transferase, EC 2.5.1.49, 4.2.99.10
   H2S + O-Acetyl-L-homoserine → Homocysteine + Acetate  (cytosol)
   Genes: tpi:TREPR_0229 or mbry:B1812_01580

8. S-Adenosyl-L-methionine:L-homocysteine S-methyltransferase, EC 2.1.1.10
   S-Adenosyl-L-methionine + Homocysteine → S-Adenosyl-homocysteine + L-Methionine + H+  (cytosol)
   Genes: sagt:GBSCOH1_1166

9. DNA (cytosine-5-)-methyltransferase, EC 2.1.1.37
   DNA cytosine + S-Adenosyl-L-methionine ⇌ DNA 5-methylcytosine + S-Adenosyl-homocysteine + H+  (cytosol)
   Genes: dsw:QR90_05065 or sgt:SGGB_0303 or stra:ATM98_00255

10. S-Adenosyl-L-homocysteine homocysteinylribohydrolase, EC 3.2.2.9
   H2O + S-Adenosyl-homocysteine ⇌ S-Ribosylhomocysteine + Adenine  (cytosol)
   Genes: sag:SAG1535 or bfm:BP422_16595

11. 5'-methylthioadenosine nucleosidase, EC 3.2.2.16, 3.2.2.9
   5-Methylthioadenosine + H2O ⇌ 5-Methylthio-D-ribose + Adenine  (cytosol)
   Genes: sag:SAG1535 or bfm:BP422_16595

12. S-(5-deoxy-D-ribos-5-yl)-L-homocysteine homocysteine-lyase[(4S)-4,5-dihydroxypentan-2,3-dione-forming], EC 4.4.1.21
   S-Ribosylhomocysteine → N-(3-Oxododecanoyl)homoserine lactone + Homocysteine  (cytosol)
   Genes: sag:SAG0305

13. 5-Methyltetrahydrofolate:L-homocysteine S-methyltransferase, EC 2.1.1.13
   5-Methyltetrahydrofolate + Homocysteine ⇌ L-Methionine + Tetrahydrofolate  (cytosol)
   Genes: sagr:SAIL_20510 or daa:AKL17_2636

14. 2-keto-4-methylthiobutyrate transamination, EC 2.6.1.5, 2.6.1.57
   4-methylthio 2-oxobutyrate + L-Glutamate ⇌ L-Methionine + 2-Oxoglutarate  (cytosol)
   Genes: mdv:C5Q96_00430

15. L-methionine:oxidized-thioredoxin S-oxidoreductase, EC 1.8.4.13, 1.8.4.14
   H2O + L-Methionine + trdox ⇌ L-Methionine S-oxide + trdrd  (cytosol)
   Genes: sag:SAG0827

16. Methionine Adenosyltransferase, EC 2.5.1.6
   H2O + ATP + L-Methionine → Phosphate + PPi + S-Adenosyl-L-methionine + H+  (cytosol)
   Genes: sag:SAG0831

17. 5-Methyltetrahydropteroyltriglutamate---Homocysteine S-Methyltransferase, EC 2.1.1.14
   Homocysteine + 5-Methyltetrahydropteroyltri-L-glutamate → L-Methionine + Tetrahydropteroyltri-L-glutamate  (cytosol)
   Genes: sag:SAG2049

18. Beta-cystathionase, EC 4.4.1.8
   (2R)-2-azaniumyl-4-{[(2R)-2-azaniumyl-2-carboxylatoethyl]sulfanyl}butanoate + H2O → NH3 + Pyruvate + Homocysteine  (cytosol)
   Genes: sag:SAG1587 or fia:NA23_01565

19. 3-Mercaptolactate:NAD+ oxidoreductase, EC 1.1.1.27
   3-Mercaptolactate + NAD ⇌ NADH + H+ + Mercaptopyruvate  (cytosol)
   Genes: sag:SAG0959 or sag:SAG0128